Transport, extracellular in Mus musculus (part 24 of 39)
Subsystem of Post-synaptic neuron GSMM (SchroederLabWSU/ecMMU1868-TPS), a genome-scale metabolic model of Mus musculus. It holds 6163 reactions and 291 genes.

3391. Transport of ArgPheArg, Extracellular
   Arginyl-Phenylalanine-Arginine [extracellular] + Proton [extracellular] + 0.81107 prot_Q8VEK9 [cytoplasm] => Arginyl-Phenylalanine-Arginine [cytoplasm] + Proton [cytoplasm]
   Genes: Slc15a2

3392. Transport of ArgPheArg, Extracellular (reversible)
   Arginyl-Phenylalanine-Arginine [cytoplasm] + Proton [cytoplasm] + 0.81107 prot_Q8VEK9 [cytoplasm] => Arginyl-Phenylalanine-Arginine [extracellular] + Proton [extracellular]
   Genes: Slc15a2

3393. Transport of ArgProMet, Extracellular
   Arginyl-Prolyl-Methionine [extracellular] + Proton [extracellular] + 2.5634 prot_Q14BA3 [cytoplasm] => Arginyl-Prolyl-Methionine [cytoplasm] + Proton [cytoplasm]
   Genes: Slc15a1

3394. Transport of ArgProMet, Extracellular (reversible)
   Arginyl-Prolyl-Methionine [cytoplasm] + Proton [cytoplasm] + 2.5634 prot_Q14BA3 [cytoplasm] => Arginyl-Prolyl-Methionine [extracellular] + Proton [extracellular]
   Genes: Slc15a1

3395. Transport of ArgProMet, Extracellular
   Arginyl-Prolyl-Methionine [extracellular] + Proton [extracellular] + 0.161566 prot_Q8VEK9 [cytoplasm] => Arginyl-Prolyl-Methionine [cytoplasm] + Proton [cytoplasm]
   Genes: Slc15a2

3396. Transport of ArgProMet, Extracellular (reversible)
   Arginyl-Prolyl-Methionine [cytoplasm] + Proton [cytoplasm] + 0.161566 prot_Q8VEK9 [cytoplasm] => Arginyl-Prolyl-Methionine [extracellular] + Proton [extracellular]
   Genes: Slc15a2

3397. Transport of ArgProThr, Extracellular
   Arginyl-Prolyl-Threonine [extracellular] + Proton [extracellular] + 3.37136 prot_Q14BA3 [cytoplasm] => Arginyl-Prolyl-Threonine [cytoplasm] + Proton [cytoplasm]
   Genes: Slc15a1

3398. Transport of ArgProThr, Extracellular (reversible)
   Arginyl-Prolyl-Threonine [cytoplasm] + Proton [cytoplasm] + 3.37136 prot_Q14BA3 [cytoplasm] => Arginyl-Prolyl-Threonine [extracellular] + Proton [extracellular]
   Genes: Slc15a1

3399. Transport of ArgProThr, Extracellular
   Arginyl-Prolyl-Threonine [extracellular] + Proton [extracellular] + 0.290851 prot_Q8VEK9 [cytoplasm] => Arginyl-Prolyl-Threonine [cytoplasm] + Proton [cytoplasm]
   Genes: Slc15a2

3400. Transport of ArgProThr, Extracellular (reversible)
   Arginyl-Prolyl-Threonine [cytoplasm] + Proton [cytoplasm] + 0.290851 prot_Q8VEK9 [cytoplasm] => Arginyl-Prolyl-Threonine [extracellular] + Proton [extracellular]
   Genes: Slc15a2

3401. Transport of ArgSerSer, Extracellular
   Arginyl-Seryl-Serine [extracellular] + Proton [extracellular] + 4.25498 prot_Q14BA3 [cytoplasm] => Arginyl-Seryl-Serine [cytoplasm] + Proton [cytoplasm]
   Genes: Slc15a1

3402. Transport of ArgSerSer, Extracellular (reversible)
   Arginyl-Seryl-Serine [cytoplasm] + Proton [cytoplasm] + 4.25498 prot_Q14BA3 [cytoplasm] => Arginyl-Seryl-Serine [extracellular] + Proton [extracellular]
   Genes: Slc15a1

3403. Transport of ArgSerSer, Extracellular
   Arginyl-Seryl-Serine [extracellular] + Proton [extracellular] + 0.634995 prot_Q8VEK9 [cytoplasm] => Arginyl-Seryl-Serine [cytoplasm] + Proton [cytoplasm]
   Genes: Slc15a2

3404. Transport of ArgSerSer, Extracellular (reversible)
   Arginyl-Seryl-Serine [cytoplasm] + Proton [cytoplasm] + 0.634995 prot_Q8VEK9 [cytoplasm] => Arginyl-Seryl-Serine [extracellular] + Proton [extracellular]
   Genes: Slc15a2

3405. Transport of ArgtyrVal, Extracellular
   Argtyrval [extracellular] + Proton [extracellular] + 2.34673 prot_Q14BA3 [cytoplasm] => Argtyrval [cytoplasm] + Proton [cytoplasm]
   Genes: Slc15a1

3406. Transport of ArgtyrVal, Extracellular (reversible)
   Argtyrval [cytoplasm] + Proton [cytoplasm] + 2.34673 prot_Q14BA3 [cytoplasm] => Argtyrval [extracellular] + Proton [extracellular]
   Genes: Slc15a1

3407. Transport of ArgtyrVal, Extracellular
   Argtyrval [extracellular] + Proton [extracellular] + 0.81107 prot_Q8VEK9 [cytoplasm] => Argtyrval [cytoplasm] + Proton [cytoplasm]
   Genes: Slc15a2

3408. Transport of ArgtyrVal, Extracellular (reversible)
   Argtyrval [cytoplasm] + Proton [cytoplasm] + 0.81107 prot_Q8VEK9 [cytoplasm] => Argtyrval [extracellular] + Proton [extracellular]
   Genes: Slc15a2

3409. Transport of ArgValCys, Extracellular
   Arginyl-Valyl-Cysteine [extracellular] + Proton [extracellular] + 6.04686 prot_Q14BA3 [cytoplasm] => Arginyl-Valyl-Cysteine [cytoplasm] + Proton [cytoplasm]
   Genes: Slc15a1

3410. Transport of ArgValCys, Extracellular (reversible)
   Arginyl-Valyl-Cysteine [cytoplasm] + Proton [cytoplasm] + 6.04686 prot_Q14BA3 [cytoplasm] => Arginyl-Valyl-Cysteine [extracellular] + Proton [extracellular]
   Genes: Slc15a1

3411. Transport of ArgValCys, Extracellular
   Arginyl-Valyl-Cysteine [extracellular] + Proton [extracellular] + 0.515348 prot_Q8VEK9 [cytoplasm] => Arginyl-Valyl-Cysteine [cytoplasm] + Proton [cytoplasm]
   Genes: Slc15a2

3412. Transport of ArgValCys, Extracellular (reversible)
   Arginyl-Valyl-Cysteine [cytoplasm] + Proton [cytoplasm] + 0.515348 prot_Q8VEK9 [cytoplasm] => Arginyl-Valyl-Cysteine [extracellular] + Proton [extracellular]
   Genes: Slc15a2

3413. Transport of ArgValTrp, Extracellular
   Arginyl-Valyl-Tryptophan [extracellular] + Proton [extracellular] + 5.70016 prot_Q14BA3 [cytoplasm] => Arginyl-Valyl-Tryptophan [cytoplasm] + Proton [cytoplasm]
   Genes: Slc15a1

3414. Transport of ArgValTrp, Extracellular (reversible)
   Arginyl-Valyl-Tryptophan [cytoplasm] + Proton [cytoplasm] + 5.70016 prot_Q14BA3 [cytoplasm] => Arginyl-Valyl-Tryptophan [extracellular] + Proton [extracellular]
   Genes: Slc15a1

3415. Transport of ArgValTrp, Extracellular
   Arginyl-Valyl-Tryptophan [extracellular] + Proton [extracellular] + 0.70348 prot_Q8VEK9 [cytoplasm] => Arginyl-Valyl-Tryptophan [cytoplasm] + Proton [cytoplasm]
   Genes: Slc15a2

3416. Transport of ArgValTrp, Extracellular (reversible)
   Arginyl-Valyl-Tryptophan [cytoplasm] + Proton [cytoplasm] + 0.70348 prot_Q8VEK9 [cytoplasm] => Arginyl-Valyl-Tryptophan [extracellular] + Proton [extracellular]
   Genes: Slc15a2

3417. Transport of D-Arginine, Extracellular
   D-Arginine [extracellular] => D-Arginine [cytoplasm]

3418. Transport of D-Arginine, Extracellular (reversible)
   D-Arginine [cytoplasm] => D-Arginine [extracellular]

3419. Transport of L-Ascorbate by SVCT1 or SVCT2 transporter
   L-Ascorbate [extracellular] + Adenosine Triphosphate [cytoplasm] + Water [cytoplasm] + 2 Sodium [extracellular] + 0.284104 prot_A0A494BAL1 [cytoplasm] => Adenosine Diphosphate [cytoplasm] + L-Ascorbate [cytoplasm] + Proton [cytoplasm] + 2 Sodium [cytoplasm] + Orthophosphate [cytoplasm]
   Genes: Slc23a1
   MetaNetX MNXR138068

3420. L-ascorbate transport via proton symport (reversible)
   L-Ascorbate [cytoplasm] + Sodium [cytoplasm] + 0.665427 prot_A2ANL1 [cytoplasm] => L-Ascorbate [extracellular] + Sodium [extracellular]
   Genes: Slc23a2
   MetaNetX MNXR138071

3421. Transport of L-Ascorbate by SVCT1 or SVCT2 transporter
   L-Ascorbate [extracellular] + Adenosine Triphosphate [cytoplasm] + Water [cytoplasm] + 2 Sodium [extracellular] + 0.665427 prot_A2ANL1 [cytoplasm] => Adenosine Diphosphate [cytoplasm] + L-Ascorbate [cytoplasm] + Proton [cytoplasm] + 2 Sodium [cytoplasm] + Orthophosphate [cytoplasm]
   Genes: Slc23a2
   MetaNetX MNXR138068

3422. L-ascorbate transport via proton symport (reversible)
   L-Ascorbate [cytoplasm] + Sodium [cytoplasm] + 0.284104 prot_A0A494BAL1 [cytoplasm] => L-Ascorbate [extracellular] + Sodium [extracellular]
   Genes: Slc23a1
   MetaNetX MNXR138071

3423. L-ascorbate transport via facilitated diffusion
   L-Ascorbate [extracellular] => L-Ascorbate [cytoplasm]
   MetaNetX MNXR138070

3424. L-ascorbate transport via facilitated diffusion (reversible)
   L-Ascorbate [cytoplasm] => L-Ascorbate [extracellular]
   MetaNetX MNXR138070

3425. L-ascorbate transport via proton symport
   L-Ascorbate [extracellular] + Sodium [extracellular] + 0.665427 prot_A2ANL1 [cytoplasm] => L-Ascorbate [cytoplasm] + Sodium [cytoplasm]
   Genes: Slc23a2
   MetaNetX MNXR138071

3426. L-ascorbate transport via proton symport
   L-Ascorbate [extracellular] + Sodium [extracellular] + 0.284104 prot_A0A494BAL1 [cytoplasm] => L-Ascorbate [cytoplasm] + Sodium [cytoplasm]
   Genes: Slc23a1
   MetaNetX MNXR138071

3427. L-ascorbate transport via proton symport (1:2 ascb/na ratio)
   L-Ascorbate [extracellular] + 2 Sodium [extracellular] + 0.284104 prot_A0A494BAL1 [cytoplasm] => L-Ascorbate [cytoplasm] + 2 Sodium [cytoplasm]
   Genes: Slc23a1
   MetaNetX MNXR138072

3428. Transport of AsnAsnArg, Extracellular
   Asparaginyl-Asparaginyl-Arginine [extracellular] + Proton [extracellular] + 1.69619 prot_Q14BA3 [cytoplasm] => Asparaginyl-Asparaginyl-Arginine [cytoplasm] + Proton [cytoplasm]
   Genes: Slc15a1

3429. Transport of AsnAsnArg, Extracellular (reversible)
   Asparaginyl-Asparaginyl-Arginine [cytoplasm] + Proton [cytoplasm] + 1.69619 prot_Q14BA3 [cytoplasm] => Asparaginyl-Asparaginyl-Arginine [extracellular] + Proton [extracellular]
   Genes: Slc15a1

3430. Transport of AsnAsnArg, Extracellular
   Asparaginyl-Asparaginyl-Arginine [extracellular] + Proton [extracellular] + 0.184805 prot_Q8VEK9 [cytoplasm] => Asparaginyl-Asparaginyl-Arginine [cytoplasm] + Proton [cytoplasm]
   Genes: Slc15a2

3431. Transport of AsnAsnArg, Extracellular (reversible)
   Asparaginyl-Asparaginyl-Arginine [cytoplasm] + Proton [cytoplasm] + 0.184805 prot_Q8VEK9 [cytoplasm] => Asparaginyl-Asparaginyl-Arginine [extracellular] + Proton [extracellular]
   Genes: Slc15a2

3432. Transport of AsnCysCys, Extracellular
   Asparaginyl-Cysteinyl-Cysteine [extracellular] + Proton [extracellular] + 1.91748 prot_Q14BA3 [cytoplasm] => Asparaginyl-Cysteinyl-Cysteine [cytoplasm] + Proton [cytoplasm]
   Genes: Slc15a1

3433. Transport of AsnCysCys, Extracellular (reversible)
   Asparaginyl-Cysteinyl-Cysteine [cytoplasm] + Proton [cytoplasm] + 1.91748 prot_Q14BA3 [cytoplasm] => Asparaginyl-Cysteinyl-Cysteine [extracellular] + Proton [extracellular]
   Genes: Slc15a1

3434. Transport of AsnCysCys, Extracellular
   Asparaginyl-Cysteinyl-Cysteine [extracellular] + Proton [extracellular] + 0.152527 prot_Q8VEK9 [cytoplasm] => Asparaginyl-Cysteinyl-Cysteine [cytoplasm] + Proton [cytoplasm]
   Genes: Slc15a2

3435. Transport of AsnCysCys, Extracellular (reversible)
   Asparaginyl-Cysteinyl-Cysteine [cytoplasm] + Proton [cytoplasm] + 0.152527 prot_Q8VEK9 [cytoplasm] => Asparaginyl-Cysteinyl-Cysteine [extracellular] + Proton [extracellular]
   Genes: Slc15a2

3436. Transport of AsnMetPro, Extracellular
   Asparaginyl-Methionyl-Proline [extracellular] + Proton [extracellular] + 2.00091 prot_Q14BA3 [cytoplasm] => Asparaginyl-Methionyl-Proline [cytoplasm] + Proton [cytoplasm]
   Genes: Slc15a1

3437. Transport of AsnMetPro, Extracellular (reversible)
   Asparaginyl-Methionyl-Proline [cytoplasm] + Proton [cytoplasm] + 2.00091 prot_Q14BA3 [cytoplasm] => Asparaginyl-Methionyl-Proline [extracellular] + Proton [extracellular]
   Genes: Slc15a1

3438. Transport of AsnMetPro, Extracellular
   Asparaginyl-Methionyl-Proline [extracellular] + Proton [extracellular] + 0.214654 prot_Q8VEK9 [cytoplasm] => Asparaginyl-Methionyl-Proline [cytoplasm] + Proton [cytoplasm]
   Genes: Slc15a2

3439. Transport of AsnMetPro, Extracellular (reversible)
   Asparaginyl-Methionyl-Proline [cytoplasm] + Proton [cytoplasm] + 0.214654 prot_Q8VEK9 [cytoplasm] => Asparaginyl-Methionyl-Proline [extracellular] + Proton [extracellular]
   Genes: Slc15a2

3440. Transport of AsnPheAsp, Extracellular
   Asparaginyl-Phenylalanyl-Aspartate [extracellular] + Proton [extracellular] + 2.34673 prot_Q14BA3 [cytoplasm] => Asparaginyl-Phenylalanyl-Aspartate [cytoplasm] + Proton [cytoplasm]
   Genes: Slc15a1

3441. Transport of AsnPheAsp, Extracellular (reversible)
   Asparaginyl-Phenylalanyl-Aspartate [cytoplasm] + Proton [cytoplasm] + 2.34673 prot_Q14BA3 [cytoplasm] => Asparaginyl-Phenylalanyl-Aspartate [extracellular] + Proton [extracellular]
   Genes: Slc15a1

3442. Transport of AsnPheAsp, Extracellular
   Asparaginyl-Phenylalanyl-Aspartate [extracellular] + Proton [extracellular] + 0.81107 prot_Q8VEK9 [cytoplasm] => Asparaginyl-Phenylalanyl-Aspartate [cytoplasm] + Proton [cytoplasm]
   Genes: Slc15a2

3443. Transport of AsnPheAsp, Extracellular (reversible)
   Asparaginyl-Phenylalanyl-Aspartate [cytoplasm] + Proton [cytoplasm] + 0.81107 prot_Q8VEK9 [cytoplasm] => Asparaginyl-Phenylalanyl-Aspartate [extracellular] + Proton [extracellular]
   Genes: Slc15a2

3444. Transport of AsnPheCys, Extracellular
   Asparaginyl-Phenylalanyl-Cysteine [extracellular] + Proton [extracellular] + 1.42874 prot_Q14BA3 [cytoplasm] => Asparaginyl-Phenylalanyl-Cysteine [cytoplasm] + Proton [cytoplasm]
   Genes: Slc15a1

3445. Transport of AsnPheCys, Extracellular (reversible)
   Asparaginyl-Phenylalanyl-Cysteine [cytoplasm] + Proton [cytoplasm] + 1.42874 prot_Q14BA3 [cytoplasm] => Asparaginyl-Phenylalanyl-Cysteine [extracellular] + Proton [extracellular]
   Genes: Slc15a1

3446. Transport of AsnPheCys, Extracellular
   Asparaginyl-Phenylalanyl-Cysteine [extracellular] + Proton [extracellular] + 0.126719 prot_Q8VEK9 [cytoplasm] => Asparaginyl-Phenylalanyl-Cysteine [cytoplasm] + Proton [cytoplasm]
   Genes: Slc15a2

3447. Transport of AsnPheCys, Extracellular (reversible)
   Asparaginyl-Phenylalanyl-Cysteine [cytoplasm] + Proton [cytoplasm] + 0.126719 prot_Q8VEK9 [cytoplasm] => Asparaginyl-Phenylalanyl-Cysteine [extracellular] + Proton [extracellular]
   Genes: Slc15a2

3448. Transport of AsntyrGly, Extracellular
   Asparaginyl-Tyrosyl-Glycine [extracellular] + Proton [extracellular] + 0.724593 prot_Q14BA3 [cytoplasm] => Asparaginyl-Tyrosyl-Glycine [cytoplasm] + Proton [cytoplasm]
   Genes: Slc15a1

3449. Transport of AsntyrGly, Extracellular (reversible)
   Asparaginyl-Tyrosyl-Glycine [cytoplasm] + Proton [cytoplasm] + 0.724593 prot_Q14BA3 [cytoplasm] => Asparaginyl-Tyrosyl-Glycine [extracellular] + Proton [extracellular]
   Genes: Slc15a1

3450. Transport of AsntyrGly, Extracellular
   Asparaginyl-Tyrosyl-Glycine [extracellular] + Proton [extracellular] + 0.0667735 prot_Q8VEK9 [cytoplasm] => Asparaginyl-Tyrosyl-Glycine [cytoplasm] + Proton [cytoplasm]
   Genes: Slc15a2

3451. Transport of AsntyrGly, Extracellular (reversible)
   Asparaginyl-Tyrosyl-Glycine [cytoplasm] + Proton [cytoplasm] + 0.0667735 prot_Q8VEK9 [cytoplasm] => Asparaginyl-Tyrosyl-Glycine [extracellular] + Proton [extracellular]
   Genes: Slc15a2

3452. Transport of AsntyrPhe, Extracellular
   Asparaginyl-Tyrosyl-Phenylalanine [extracellular] + Proton [extracellular] + 1.19647 prot_Q14BA3 [cytoplasm] => Asparaginyl-Tyrosyl-Phenylalanine [cytoplasm] + Proton [cytoplasm]
   Genes: Slc15a1

3453. Transport of AsntyrPhe, Extracellular (reversible)
   Asparaginyl-Tyrosyl-Phenylalanine [cytoplasm] + Proton [cytoplasm] + 1.19647 prot_Q14BA3 [cytoplasm] => Asparaginyl-Tyrosyl-Phenylalanine [extracellular] + Proton [extracellular]
   Genes: Slc15a1

3454. Transport of AsntyrPhe, Extracellular
   Asparaginyl-Tyrosyl-Phenylalanine [extracellular] + Proton [extracellular] + 0.124443 prot_Q8VEK9 [cytoplasm] => Asparaginyl-Tyrosyl-Phenylalanine [cytoplasm] + Proton [cytoplasm]
   Genes: Slc15a2

3455. Transport of AsntyrPhe, Extracellular (reversible)
   Asparaginyl-Tyrosyl-Phenylalanine [cytoplasm] + Proton [cytoplasm] + 0.124443 prot_Q8VEK9 [cytoplasm] => Asparaginyl-Tyrosyl-Phenylalanine [extracellular] + Proton [extracellular]
   Genes: Slc15a2

3456. Transport of AsntyrThr, Extracellular
   Asparaginyl-Tyrosyl-Threonine [extracellular] + Proton [extracellular] + 1.60688 prot_Q14BA3 [cytoplasm] => Asparaginyl-Tyrosyl-Threonine [cytoplasm] + Proton [cytoplasm]
   Genes: Slc15a1

3457. Transport of AsntyrThr, Extracellular (reversible)
   Asparaginyl-Tyrosyl-Threonine [cytoplasm] + Proton [cytoplasm] + 1.60688 prot_Q14BA3 [cytoplasm] => Asparaginyl-Tyrosyl-Threonine [extracellular] + Proton [extracellular]
   Genes: Slc15a1

3458. Transport of AsntyrThr, Extracellular
   Asparaginyl-Tyrosyl-Threonine [extracellular] + Proton [extracellular] + 0.16711 prot_Q8VEK9 [cytoplasm] => Asparaginyl-Tyrosyl-Threonine [cytoplasm] + Proton [cytoplasm]
   Genes: Slc15a2

3459. Transport of AsntyrThr, Extracellular (reversible)
   Asparaginyl-Tyrosyl-Threonine [cytoplasm] + Proton [cytoplasm] + 0.16711 prot_Q8VEK9 [cytoplasm] => Asparaginyl-Tyrosyl-Threonine [extracellular] + Proton [extracellular]
   Genes: Slc15a2

3460. Transport of AspAlaArg, Extracellular
   Asparaginyl-Alanyl-Arginine [extracellular] + Proton [extracellular] + 1.48209 prot_Q14BA3 [cytoplasm] => Asparaginyl-Alanyl-Arginine [cytoplasm] + Proton [cytoplasm]
   Genes: Slc15a1

3461. Transport of AspAlaArg, Extracellular (reversible)
   Asparaginyl-Alanyl-Arginine [cytoplasm] + Proton [cytoplasm] + 1.48209 prot_Q14BA3 [cytoplasm] => Asparaginyl-Alanyl-Arginine [extracellular] + Proton [extracellular]
   Genes: Slc15a1

3462. Transport of AspAlaArg, Extracellular
   Asparaginyl-Alanyl-Arginine [extracellular] + Proton [extracellular] + 0.146623 prot_Q8VEK9 [cytoplasm] => Asparaginyl-Alanyl-Arginine [cytoplasm] + Proton [cytoplasm]
   Genes: Slc15a2

3463. Transport of AspAlaArg, Extracellular (reversible)
   Asparaginyl-Alanyl-Arginine [cytoplasm] + Proton [cytoplasm] + 0.146623 prot_Q8VEK9 [cytoplasm] => Asparaginyl-Alanyl-Arginine [extracellular] + Proton [extracellular]
   Genes: Slc15a2

3464. Transport of AspAsnGlu, Extracellular
   Aspartyl-Asparaginyl-Glutamate [extracellular] + Proton [extracellular] + 2.34673 prot_Q14BA3 [cytoplasm] => Aspartyl-Asparaginyl-Glutamate [cytoplasm] + Proton [cytoplasm]
   Genes: Slc15a1

3465. Transport of AspAsnGlu, Extracellular (reversible)
   Aspartyl-Asparaginyl-Glutamate [cytoplasm] + Proton [cytoplasm] + 2.34673 prot_Q14BA3 [cytoplasm] => Aspartyl-Asparaginyl-Glutamate [extracellular] + Proton [extracellular]
   Genes: Slc15a1

3466. Transport of AspAsnGlu, Extracellular
   Aspartyl-Asparaginyl-Glutamate [extracellular] + Proton [extracellular] + 0.81107 prot_Q8VEK9 [cytoplasm] => Aspartyl-Asparaginyl-Glutamate [cytoplasm] + Proton [cytoplasm]
   Genes: Slc15a2

3467. Transport of AspAsnGlu, Extracellular (reversible)
   Aspartyl-Asparaginyl-Glutamate [cytoplasm] + Proton [cytoplasm] + 0.81107 prot_Q8VEK9 [cytoplasm] => Aspartyl-Asparaginyl-Glutamate [extracellular] + Proton [extracellular]
   Genes: Slc15a2

3468. Transport of AspGluPro, Extracellular
   Aspartyl-Glutamyl-Proline [extracellular] + Proton [extracellular] + 2.4534 prot_Q14BA3 [cytoplasm] => Aspartyl-Glutamyl-Proline [cytoplasm] + Proton [cytoplasm]
   Genes: Slc15a1

3469. Transport of AspGluPro, Extracellular (reversible)
   Aspartyl-Glutamyl-Proline [cytoplasm] + Proton [cytoplasm] + 2.4534 prot_Q14BA3 [cytoplasm] => Aspartyl-Glutamyl-Proline [extracellular] + Proton [extracellular]
   Genes: Slc15a1

3470. Transport of AspGluPro, Extracellular
   Aspartyl-Glutamyl-Proline [extracellular] + Proton [extracellular] + 0.325059 prot_Q8VEK9 [cytoplasm] => Aspartyl-Glutamyl-Proline [cytoplasm] + Proton [cytoplasm]
   Genes: Slc15a2

3471. Transport of AspGluPro, Extracellular (reversible)
   Aspartyl-Glutamyl-Proline [cytoplasm] + Proton [cytoplasm] + 0.325059 prot_Q8VEK9 [cytoplasm] => Aspartyl-Glutamyl-Proline [extracellular] + Proton [extracellular]
   Genes: Slc15a2

3472. Transport of AspGluTrp, Extracellular
   Aspartyl-Glutamyl-Tryptophan [extracellular] + Proton [extracellular] + 3.18991 prot_Q14BA3 [cytoplasm] => Aspartyl-Glutamyl-Tryptophan [cytoplasm] + Proton [cytoplasm]
   Genes: Slc15a1

3473. Transport of AspGluTrp, Extracellular (reversible)
   Aspartyl-Glutamyl-Tryptophan [cytoplasm] + Proton [cytoplasm] + 3.18991 prot_Q14BA3 [cytoplasm] => Aspartyl-Glutamyl-Tryptophan [extracellular] + Proton [extracellular]
   Genes: Slc15a1

3474. Transport of AspGluTrp, Extracellular
   Aspartyl-Glutamyl-Tryptophan [extracellular] + Proton [extracellular] + 0.546142 prot_Q8VEK9 [cytoplasm] => Aspartyl-Glutamyl-Tryptophan [cytoplasm] + Proton [cytoplasm]
   Genes: Slc15a2

3475. Transport of AspGluTrp, Extracellular (reversible)
   Aspartyl-Glutamyl-Tryptophan [cytoplasm] + Proton [cytoplasm] + 0.546142 prot_Q8VEK9 [cytoplasm] => Aspartyl-Glutamyl-Tryptophan [extracellular] + Proton [extracellular]
   Genes: Slc15a2

3476. Transport of AspGlu, Extracellular
   Aspartyl-Glutamate [extracellular] + Proton [extracellular] + 2.35341 prot_Q14BA3 [cytoplasm] => Aspartyl-Glutamate [cytoplasm] + Proton [cytoplasm]
   Genes: Slc15a1

3477. Transport of AspGlu, Extracellular (reversible)
   Aspartyl-Glutamate [cytoplasm] + Proton [cytoplasm] + 2.35341 prot_Q14BA3 [cytoplasm] => Aspartyl-Glutamate [extracellular] + Proton [extracellular]
   Genes: Slc15a1

3478. Transport of AspGlu, Extracellular
   Aspartyl-Glutamate [extracellular] + Proton [extracellular] + 0.200903 prot_Q8VEK9 [cytoplasm] => Aspartyl-Glutamate [cytoplasm] + Proton [cytoplasm]
   Genes: Slc15a2

3479. Transport of AspGlu, Extracellular (reversible)
   Aspartyl-Glutamate [cytoplasm] + Proton [cytoplasm] + 0.200903 prot_Q8VEK9 [cytoplasm] => Aspartyl-Glutamate [extracellular] + Proton [extracellular]
   Genes: Slc15a2

3480. Transport of AspHisCys, Extracellular
   Aspartyl-Histidyl-Cysteine [extracellular] + Proton [extracellular] + 3.50489 prot_Q14BA3 [cytoplasm] => Aspartyl-Histidyl-Cysteine [cytoplasm] + Proton [cytoplasm]
   Genes: Slc15a1

3481. Transport of AspHisCys, Extracellular (reversible)
   Aspartyl-Histidyl-Cysteine [cytoplasm] + Proton [cytoplasm] + 3.50489 prot_Q14BA3 [cytoplasm] => Aspartyl-Histidyl-Cysteine [extracellular] + Proton [extracellular]
   Genes: Slc15a1

3482. Transport of AspHisCys, Extracellular
   Aspartyl-Histidyl-Cysteine [extracellular] + Proton [extracellular] + 0.294227 prot_Q8VEK9 [cytoplasm] => Aspartyl-Histidyl-Cysteine [cytoplasm] + Proton [cytoplasm]
   Genes: Slc15a2

3483. Transport of AspHisCys, Extracellular (reversible)
   Aspartyl-Histidyl-Cysteine [cytoplasm] + Proton [cytoplasm] + 0.294227 prot_Q8VEK9 [cytoplasm] => Aspartyl-Histidyl-Cysteine [extracellular] + Proton [extracellular]
   Genes: Slc15a2

3484. Transport of AspHisPro, Extracellular
   Aspartyl-Histidyl-Proline [extracellular] + Proton [extracellular] + 2.27098 prot_Q14BA3 [cytoplasm] => Aspartyl-Histidyl-Proline [cytoplasm] + Proton [cytoplasm]
   Genes: Slc15a1

3485. Transport of AspHisPro, Extracellular (reversible)
   Aspartyl-Histidyl-Proline [cytoplasm] + Proton [cytoplasm] + 2.27098 prot_Q14BA3 [cytoplasm] => Aspartyl-Histidyl-Proline [extracellular] + Proton [extracellular]
   Genes: Slc15a1

3486. Transport of AspHisPro, Extracellular
   Aspartyl-Histidyl-Proline [extracellular] + Proton [extracellular] + 0.227813 prot_Q8VEK9 [cytoplasm] => Aspartyl-Histidyl-Proline [cytoplasm] + Proton [cytoplasm]
   Genes: Slc15a2

3487. Transport of AspHisPro, Extracellular (reversible)
   Aspartyl-Histidyl-Proline [cytoplasm] + Proton [cytoplasm] + 0.227813 prot_Q8VEK9 [cytoplasm] => Aspartyl-Histidyl-Proline [extracellular] + Proton [extracellular]
   Genes: Slc15a2

3488. Transport of AspLysGlu, Extracellular
   Aspartyl-Lysyl-Glutamate [extracellular] + Proton [extracellular] + 2.34673 prot_Q14BA3 [cytoplasm] => Aspartyl-Lysyl-Glutamate [cytoplasm] + Proton [cytoplasm]
   Genes: Slc15a1

3489. Transport of AspLysGlu, Extracellular (reversible)
   Aspartyl-Lysyl-Glutamate [cytoplasm] + Proton [cytoplasm] + 2.34673 prot_Q14BA3 [cytoplasm] => Aspartyl-Lysyl-Glutamate [extracellular] + Proton [extracellular]
   Genes: Slc15a1

3490. Transport of AspLysGlu, Extracellular
   Aspartyl-Lysyl-Glutamate [extracellular] + Proton [extracellular] + 0.81107 prot_Q8VEK9 [cytoplasm] => Aspartyl-Lysyl-Glutamate [cytoplasm] + Proton [cytoplasm]
   Genes: Slc15a2

3491. Transport of AspLysGlu, Extracellular (reversible)
   Aspartyl-Lysyl-Glutamate [cytoplasm] + Proton [cytoplasm] + 0.81107 prot_Q8VEK9 [cytoplasm] => Aspartyl-Lysyl-Glutamate [extracellular] + Proton [extracellular]
   Genes: Slc15a2

3492. Transport of AspLysHis, Extracellular
   Aspartyl-Lysyl-Histidine [extracellular] + Proton [extracellular] + 3.71169 prot_Q14BA3 [cytoplasm] => Aspartyl-Lysyl-Histidine [cytoplasm] + Proton [cytoplasm]
   Genes: Slc15a1

3493. Transport of AspLysHis, Extracellular (reversible)
   Aspartyl-Lysyl-Histidine [cytoplasm] + Proton [cytoplasm] + 3.71169 prot_Q14BA3 [cytoplasm] => Aspartyl-Lysyl-Histidine [extracellular] + Proton [extracellular]
   Genes: Slc15a1

3494. Transport of AspLysHis, Extracellular
   Aspartyl-Lysyl-Histidine [extracellular] + Proton [extracellular] + 0.6731 prot_Q8VEK9 [cytoplasm] => Aspartyl-Lysyl-Histidine [cytoplasm] + Proton [cytoplasm]
   Genes: Slc15a2

3495. Transport of AspLysHis, Extracellular (reversible)
   Aspartyl-Lysyl-Histidine [cytoplasm] + Proton [cytoplasm] + 0.6731 prot_Q8VEK9 [cytoplasm] => Aspartyl-Lysyl-Histidine [extracellular] + Proton [extracellular]
   Genes: Slc15a2

3496. Transport of AspMetAsp, Extracellular
   Aspartyl-Methionyl-Aspartate [extracellular] + Proton [extracellular] + 2.34673 prot_Q14BA3 [cytoplasm] => Aspartyl-Methionyl-Aspartate [cytoplasm] + Proton [cytoplasm]
   Genes: Slc15a1

3497. Transport of AspMetAsp, Extracellular (reversible)
   Aspartyl-Methionyl-Aspartate [cytoplasm] + Proton [cytoplasm] + 2.34673 prot_Q14BA3 [cytoplasm] => Aspartyl-Methionyl-Aspartate [extracellular] + Proton [extracellular]
   Genes: Slc15a1

3498. Transport of AspMetAsp, Extracellular
   Aspartyl-Methionyl-Aspartate [extracellular] + Proton [extracellular] + 0.81107 prot_Q8VEK9 [cytoplasm] => Aspartyl-Methionyl-Aspartate [cytoplasm] + Proton [cytoplasm]
   Genes: Slc15a2

3499. Transport of AspMetAsp, Extracellular (reversible)
   Aspartyl-Methionyl-Aspartate [cytoplasm] + Proton [cytoplasm] + 0.81107 prot_Q8VEK9 [cytoplasm] => Aspartyl-Methionyl-Aspartate [extracellular] + Proton [extracellular]
   Genes: Slc15a2

3500. Transport of AspProLys, Extracellular
   Aspartyl-Prolyl-Lysine [extracellular] + Proton [extracellular] + 2.93097 prot_Q14BA3 [cytoplasm] => Aspartyl-Prolyl-Lysine [cytoplasm] + Proton [cytoplasm]
   Genes: Slc15a1

3501. Transport of AspProLys, Extracellular (reversible)
   Aspartyl-Prolyl-Lysine [cytoplasm] + Proton [cytoplasm] + 2.93097 prot_Q14BA3 [cytoplasm] => Aspartyl-Prolyl-Lysine [extracellular] + Proton [extracellular]
   Genes: Slc15a1

3502. Transport of AspProLys, Extracellular
   Aspartyl-Prolyl-Lysine [extracellular] + Proton [extracellular] + 0.317341 prot_Q8VEK9 [cytoplasm] => Aspartyl-Prolyl-Lysine [cytoplasm] + Proton [cytoplasm]
   Genes: Slc15a2

3503. Transport of AspProLys, Extracellular (reversible)
   Aspartyl-Prolyl-Lysine [cytoplasm] + Proton [cytoplasm] + 0.317341 prot_Q8VEK9 [cytoplasm] => Aspartyl-Prolyl-Lysine [extracellular] + Proton [extracellular]
   Genes: Slc15a2

3504. Transport of AspValAsn, Extracellular
   Aspartyl-Valyl-Asparagine [extracellular] + Proton [extracellular] + 2.94497 prot_Q14BA3 [cytoplasm] => Aspartyl-Valyl-Asparagine [cytoplasm] + Proton [cytoplasm]
   Genes: Slc15a1

3505. Transport of AspValAsn, Extracellular (reversible)
   Aspartyl-Valyl-Asparagine [cytoplasm] + Proton [cytoplasm] + 2.94497 prot_Q14BA3 [cytoplasm] => Aspartyl-Valyl-Asparagine [extracellular] + Proton [extracellular]
   Genes: Slc15a1

3506. Transport of AspValAsn, Extracellular
   Aspartyl-Valyl-Asparagine [extracellular] + Proton [extracellular] + 0.490347 prot_Q8VEK9 [cytoplasm] => Aspartyl-Valyl-Asparagine [cytoplasm] + Proton [cytoplasm]
   Genes: Slc15a2

3507. Transport of AspValAsn, Extracellular (reversible)
   Aspartyl-Valyl-Asparagine [cytoplasm] + Proton [cytoplasm] + 0.490347 prot_Q8VEK9 [cytoplasm] => Aspartyl-Valyl-Asparagine [extracellular] + Proton [extracellular]
   Genes: Slc15a2

3508. Alpha-Tocopherol (Vit. E) transport
   (+)-Alpha-Tocopherol [extracellular] + 0.103075 prot_F7C5U2 [cytoplasm] + 0.808091 prot_Z4YJC9 [cytoplasm] => (+)-Alpha-Tocopherol [cytoplasm]
   Genes: Scarb1 and Npc1l1
   MetaNetX MNXR96146

3509. Efflux of alpha-Tocopherol into the lyphatics in chylomicrons
   Adenosine Triphosphate [cytoplasm] + (+)-Alpha-Tocopherol [cytoplasm] + Water [cytoplasm] + 82.0875 prot_Q8BPY1 [cytoplasm] => Adenosine Diphosphate [cytoplasm] + (+)-Alpha-Tocopherol [extracellular] + Proton [cytoplasm] + Orthophosphate [cytoplasm]
   Genes: Abca1
   MetaNetX MNXR105204

3510. Transport of Hippurate (Benzoylglycine), Extracellular
   N-Benzoylglycinate [cytoplasm] => N-Benzoylglycinate [extracellular]

3511. Transport of Hippurate (Benzoylglycine), Extracellular (reversible)
   N-Benzoylglycinate [extracellular] => N-Benzoylglycinate [cytoplasm]

3512. Transport of Biliverdin
   Biliverdin [cytoplasm] + Sodium [cytoplasm] => Biliverdin [extracellular] + Sodium [extracellular]

3513. Transport of Biliverdin (reversible)
   Biliverdin [extracellular] + Sodium [extracellular] => Biliverdin [cytoplasm] + Sodium [cytoplasm]

3514. Release of biotin across the basolatral membrane
   Biotin [cytoplasm] => Biotin [extracellular]
   Rhea 28458, 28459; MetaNetX MNXR96333

3515. Biotin uptake
   Biotin [extracellular] + Proton [extracellular] + 37.9784 prot_P53986 [cytoplasm] => Biotin [cytoplasm] + Proton [cytoplasm]
   Genes: Slc16a1
   MetaNetX MNXR96334

3516. Biotin uptake (reversible)
   Biotin [cytoplasm] + Proton [cytoplasm] + 37.9784 prot_P53986 [cytoplasm] => Biotin [extracellular] + Proton [extracellular]
   Genes: Slc16a1
   MetaNetX MNXR96334

3517. Biotin transport via sodium symport
   Adenosine Triphosphate [cytoplasm] + Biotin [extracellular] + Water [cytoplasm] + 2 Sodium [extracellular] + 353.149 prot_Q3TY45 [cytoplasm] => Adenosine Diphosphate [cytoplasm] + Biotin [cytoplasm] + Proton [cytoplasm] + 2 Sodium [cytoplasm] + Orthophosphate [cytoplasm]
   Genes: Slc5a6
   MetaNetX MNXR96336

3518. Biotin Transport via Sodium Symport
   Adenosine Triphosphate [cytoplasm] + Biotin [extracellular] + Water [cytoplasm] + Sodium [extracellular] + 353.149 prot_Q3TY45 [cytoplasm] => Adenosine Diphosphate [cytoplasm] + Biotin [cytoplasm] + Proton [cytoplasm] + Sodium [cytoplasm] + Orthophosphate [cytoplasm]
   Genes: Slc5a6

3519. Biotin uptake (antiport)
   Biotin [extracellular] + Proton [cytoplasm] + 10.7009 prot_Q99PL8 [cytoplasm] => Biotin [cytoplasm] + Proton [extracellular]
   Genes: Slc19a3
   MetaNetX MNXR96337

3520. HMR 9609
   Biotin [extracellular] + 2 Sodium [extracellular] + 353.149 prot_Q3TY45 [cytoplasm] => Biotin [cytoplasm] + 2 Sodium [cytoplasm]
   Genes: Slc5a6

3521. Benzoate transport (diffusion)
   Benzoate [extracellular] => Benzoate [cytoplasm]
   Rhea 32811, 32812; MetaNetX MNXR96370

3522. Benzoate transport (diffusion) (reversible)
   Benzoate [cytoplasm] => Benzoate [extracellular]
   Rhea 32811, 32812; MetaNetX MNXR96370

3523. (S)-2-Aminobutanoate
   (S)-2-Aminobutanoate [cytoplasm] => (S)-2-Aminobutanoate [extracellular]

3524. (S)-2-Aminobutanoate (reversible)
   (S)-2-Aminobutanoate [extracellular] => (S)-2-Aminobutanoate [cytoplasm]

3525. Transport of N-Acetylmethionine, Extracellular
   N-Acetylmethionine [cytoplasm] + Sodium [cytoplasm] + 5.14004 prot_Q91Y63 [cytoplasm] => N-Acetylmethionine [extracellular] + Sodium [extracellular]
   Genes: Slc13a3

3526. Transport of N-Acetylmethionine, Extracellular (reversible)
   N-Acetylmethionine [extracellular] + Sodium [extracellular] + 5.14004 prot_Q91Y63 [cytoplasm] => N-Acetylmethionine [cytoplasm] + Sodium [cytoplasm]
   Genes: Slc13a3

3527. Transport of 5(S)-HETE, Active Transport
   5-Hydroxyeicosatetraenoate [cytoplasm] + Adenosine Triphosphate [cytoplasm] + Water [cytoplasm] => 5-Hydroxyeicosatetraenoate [extracellular] + Adenosine Diphosphate [cytoplasm] + Proton [cytoplasm] + Orthophosphate [cytoplasm]

3528. Transport of 5(S)-HETE, Diffusion (reversible)
   5-Hydroxyeicosatetraenoate [extracellular] => 5-Hydroxyeicosatetraenoate [cytoplasm]

3529. Transport of 5(S)-HETE, Diffusion
   5-Hydroxyeicosatetraenoate [cytoplasm] => 5-Hydroxyeicosatetraenoate [extracellular]

3530. Transport of 16Alpha-Hydroxyestrone
   16Alpha-Hydroxyestrone [cytoplasm] => 16Alpha-Hydroxyestrone [extracellular]

3531. Transport of 16Alpha-Hydroxyestrone (reversible)
   16Alpha-Hydroxyestrone [extracellular] => 16Alpha-Hydroxyestrone [cytoplasm]

3532. Transport of Taurodeoxycholate
   Adenosine Triphosphate [cytoplasm] + Water [cytoplasm] + 229.929 prot_Q9JL39 [cytoplasm] + Taurodeoxycholic Acid [cytoplasm] => Adenosine Diphosphate [cytoplasm] + Proton [cytoplasm] + Orthophosphate [cytoplasm] + Taurodeoxycholic Acid [extracellular]
   Genes: Abcb11

3533. Transport of Taurodeoxycholate
   Adenosine Triphosphate [cytoplasm] + Water [cytoplasm] + 0.923876 prot_Q9CVX4 [cytoplasm] + Taurodeoxycholic Acid [cytoplasm] => Adenosine Diphosphate [cytoplasm] + Proton [cytoplasm] + Orthophosphate [cytoplasm] + Taurodeoxycholic Acid [extracellular]
   Genes: Abcc3

3534. Assumed Passive Diffusion into Extracellular Space
   Uroporphyrin I [cytoplasm] => Uroporphyrin I [extracellular]

3535. Assumed Passive Diffusion into Extracellular Space (reversible)
   Uroporphyrin I [extracellular] => Uroporphyrin I [cytoplasm]

3536. Transport of Lipoxin A4, Proton Symport
   Lipoxin A4 [cytoplasm] + Proton [cytoplasm] => Lipoxin A4 [extracellular] + Proton [extracellular]

3537. Transport of Lipoxin A4, Proton Symport (reversible)
   Lipoxin A4 [extracellular] + Proton [extracellular] => Lipoxin A4 [cytoplasm] + Proton [cytoplasm]

3538. Transport of Lipoxin B4, Proton Symport
   Lipoxin B4 [cytoplasm] + Proton [cytoplasm] => Lipoxin B4 [extracellular] + Proton [extracellular]

3539. Transport of Lipoxin B4, Proton Symport (reversible)
   Lipoxin B4 [extracellular] + Proton [extracellular] => Lipoxin B4 [cytoplasm] + Proton [cytoplasm]

3540. Facilitated Diffusion Through Uniport Oct2 into Extracellular Space
   (-)-Salsolinol [cytoplasm] + 11.541 prot_O70577 [cytoplasm] => (-)-Salsolinol [extracellular]
   Genes: Slc22a2

3541. Facilitated Diffusion Through Uniport Oct2 into Extracellular Space (reversible)
   (-)-Salsolinol [extracellular] + 11.541 prot_O70577 [cytoplasm] => (-)-Salsolinol [cytoplasm]
   Genes: Slc22a2

3542. Assumed Passive Diffusion into Extracellular Space
   Picolinic Acid [cytoplasm] => Picolinic Acid [extracellular]

3543. Assumed Passive Diffusion into Extracellular Space (reversible)
   Picolinic Acid [extracellular] => Picolinic Acid [cytoplasm]

3544. Transport of Anandamide, Diffusion
   Anandamide [cytoplasm] => Anandamide [extracellular]

3545. Transport of Anandamide, Diffusion (reversible)
   Anandamide [extracellular] => Anandamide [cytoplasm]

3546. Assumed Passive Diffusion into Extracellular Space
   2-Arachidonoylglycerol [cytoplasm] => 2-Arachidonoylglycerol [extracellular]

3547. Assumed Passive Diffusion into Extracellular Space (reversible)
   2-Arachidonoylglycerol [extracellular] => 2-Arachidonoylglycerol [cytoplasm]

3548. Transport of 5, 6-EET, Active Transport
   5,6-Epoxy-8,11,14-eicosatrienoic Acid [cytoplasm] + Adenosine Triphosphate [cytoplasm] + Water [cytoplasm] => 5,6-Epoxy-8,11,14-eicosatrienoic Acid [extracellular] + Adenosine Diphosphate [cytoplasm] + Proton [cytoplasm] + Orthophosphate [cytoplasm]

3549. Transport of 5, 6-EET, Diffusion (reversible)
   5,6-Epoxy-8,11,14-eicosatrienoic Acid [extracellular] => 5,6-Epoxy-8,11,14-eicosatrienoic Acid [cytoplasm]

3550. Transport of 5, 6-EET, Diffusion
   5,6-Epoxy-8,11,14-eicosatrienoic Acid [cytoplasm] => 5,6-Epoxy-8,11,14-eicosatrienoic Acid [extracellular]

3551. Transport of 8, 9-EET, Diffusion
   8,9-Epoxyeicosatrienoic Acid [cytoplasm] => 8,9-Epoxyeicosatrienoic Acid [extracellular]

3552. Transport of 8, 9-EET, Diffusion (reversible)
   8,9-Epoxyeicosatrienoic Acid [extracellular] => 8,9-Epoxyeicosatrienoic Acid [cytoplasm]

3553. Transport of 8, 9-EET, Active Transport
   8,9-Epoxyeicosatrienoic Acid [cytoplasm] + Adenosine Triphosphate [cytoplasm] + Water [cytoplasm] => 8,9-Epoxyeicosatrienoic Acid [extracellular] + Adenosine Diphosphate [cytoplasm] + Proton [cytoplasm] + Orthophosphate [cytoplasm]

3554. Transport of 11, 12-EET, FATP
   11,12-Epoxyeicosatrienoic Acid [cytoplasm] + Adenosine Triphosphate [cytoplasm] + Water [cytoplasm] => 11,12-Epoxyeicosatrienoic Acid [extracellular] + Adenosine Diphosphate [cytoplasm] + Proton [cytoplasm] + Orthophosphate [cytoplasm]

3555. Transport of 11, 12-EET, Diffusion
   11,12-Epoxyeicosatrienoic Acid [extracellular] => 11,12-Epoxyeicosatrienoic Acid [cytoplasm]

3556. Transport of 14, 15-EET, Active Transport
   14,15-Epoxy-5,8,11-Eicosatrienoic Acid [cytoplasm] + Adenosine Triphosphate [cytoplasm] + Water [cytoplasm] => 14,15-Epoxy-5,8,11-Eicosatrienoic Acid [extracellular] + Adenosine Diphosphate [cytoplasm] + Proton [cytoplasm] + Orthophosphate [cytoplasm]

3557. Transport of 14, 15-EET, Diffusion
   14,15-Epoxy-5,8,11-Eicosatrienoic Acid [extracellular] => 14,15-Epoxy-5,8,11-Eicosatrienoic Acid [cytoplasm]

3558. Transport of 9 (10)-Epome, Active Transport
   9,10-Epoxyoctadecenoic acid (9(10)-EpOME) [cytoplasm] + Adenosine Triphosphate [cytoplasm] + Water [cytoplasm] => 9,10-Epoxyoctadecenoic acid (9(10)-EpOME) [extracellular] + Adenosine Diphosphate [cytoplasm] + Proton [cytoplasm] + Orthophosphate [cytoplasm]

3559. Transport of 9 (10)-Epome, Diffusion (reversible)
   9,10-Epoxyoctadecenoic acid (9(10)-EpOME) [extracellular] => 9,10-Epoxyoctadecenoic acid (9(10)-EpOME) [cytoplasm]